One subsystem of AGORA2 Klebsiella pneumoniae UHKPC 52, a genome-scale metabolic model of Klebsiella pneumoniae UHKPC 52, version 2.01: 19 reactions and 48 genes.
Reactions are grouped by the subsystem they have in other AGORA2 strains.

reaction | equation | compartment | EC | gene rule | PMID
2-Hydroxy-3-oxoadipate glyoxylate-lyase (carboxylating) | 2-Hydroxy-3-oxoadipate + Carbon dioxide ⇌ 2-Oxoglutarate + glyoxylate + proton | cytoplasm | - | Y974_RS17885 | -
Glyoxylate Oxidase | glyoxylate + Water + Nicotinamide adenine dinucleotide → 2 proton + Nicotinamide adenine dinucleotide - reduced + oxalate(2-) | cytoplasm | - | WP_002901243.1 or Y974_RS16380 or WP_002915818.1 or Y974_RS03820 or Y974_RS14610 or WP_004151035.1 or WP_004151810.1 or WP_004151779.1 or WP_004152003.1 or WP_004150814.1 or WP_004151568.1 | -
Glyoxylate synthase, reversible | Coenzyme A + proton + L-malate ⇌ Acetyl-CoA + glyoxylate + Water | cytoplasm | 2.3.3.9 | Y974_RS09170 | -
Glycolate dehydrogenase (NAD) | glyoxylate + proton + Nicotinamide adenine dinucleotide - reduced → glycolate + Nicotinamide adenine dinucleotide | cytoplasm | 1.1.1.26 | unknown gene and WP_002901726.1 | -
Glycolate Dehydrogenase (NADP) | glyoxylate + proton + Nicotinamide adenine dinucleotide phosphate - reduced → glycolate + Nicotinamide adenine dinucleotide phosphate | cytoplasm | 1.1.1.79 | WP_002901726.1 and unknown gene | -
N,N-Dimethylformamide amidohydrolase | DMF|N,N-Dimethylmethanamide|N,N-Dimethylformamide + Water ⇌ Dimethylamine + Formate | cytoplasm | - | Y974_RS01495 | -
Formate Dehydrogenase | Formate + Nicotinamide adenine dinucleotide → Carbon dioxide + Nicotinamide adenine dinucleotide - reduced | cytoplasm | 1.2.1.2 | Y974_RS21890 or Y974_RS21875 or Y974_RS21880 or Y974_RS21885 or Y974_RS22035 or Y974_RS10195 or Y974_RS10200 or Y974_RS10210 or Y974_RS10205 or Y974_RS10190 | -
formamidase | Formamide + Water → Formate + Ammonium | cytoplasm | 3.5.1.49 | - | -
Glycolaldehyde Dehydrogenase | glycolaldehyde + Water + Nicotinamide adenine dinucleotide → glycolate + 2 proton + Nicotinamide adenine dinucleotide - reduced | cytoplasm | 1.2.1.21 | Y974_RS23725 | -
Glycoaldehyde:CO2 ligase | Carbon dioxide + glycolaldehyde → proton + 3-hydroxypyruvate | cytoplasm | 4.1.1.40 | WP_002916291.1 or WP_004143067.1 or Y974_RS23520 or Y974_RS14840 or Y974_RS22975 or Y974_RS09955 or WP_002882947.1 | -
hydroxypyruvate isomerase | 3-hydroxypyruvate ⇌ 2-Hydroxy-3-oxopropanoate | cytoplasm | 5.3.1.22 | Y974_RS23240 | -
tartronate semialdehyde reductase irreversible | 2-Hydroxy-3-oxopropanoate + proton + Nicotinamide adenine dinucleotide - reduced → D-glycerate + Nicotinamide adenine dinucleotide | cytoplasm | - | WP_002917952.1 or Y974_RS13460 or Y974_RS13460 or WP_002917952.1 | -
Glycerate Kinase | ATP + D-glycerate → D-Glycerate 2-phosphate + ADP + proton | cytoplasm | 2.7.1.165, 2.7.1.31 | WP_002907739.1 or Y974_RS21355 or Y974_RS17375 | -
(R,R)-tartrate carboxy-lyase (D-glycerate-forming) | proton + L-tartrate ⇌ Carbon dioxide + D-glycerate | cytoplasm | 4.1.1.73 | (Y974_RS26015 or Y974_RS24835) and (Y974_RS26015 or Y974_RS24835) | -
tartronate semialdehyde reductase, NADP | 2-Hydroxy-3-oxopropanoate + proton + Nicotinamide adenine dinucleotide phosphate - reduced ⇌ D-glycerate + Nicotinamide adenine dinucleotide phosphate | cytoplasm | 1.1.1.60 | WP_002917952.1 or Y974_RS13460 or WP_002917952.1 or Y974_RS13460 | -
lacaldehyde reductase (S-propane-1,2-diol forming) | proton + (S)-lactaldehyde + Nicotinamide adenine dinucleotide - reduced ⇌ (S)-propane-1,2-diol + Nicotinamide adenine dinucleotide | cytoplasm | 1.1.1.77 | WP_002882871.1 or WP_004151075.1 or Y974_RS15590 or Y974_RS15590 or WP_004151075.1 or WP_002882871.1 | -
Phosphoglycolate Phosphatase | 2-phosphonatoglycolate(3-) + Water → glycolate + hydrogenphosphate | cytoplasm | 3.1.3.18 | WP_002920257.1 or Y974_RS12325 | -
tartrate dehydrogenase | Nicotinamide adenine dinucleotide + L-tartrate ⇌ proton + Nicotinamide adenine dinucleotide - reduced + Oxaloglycolate | cytoplasm | 1.1.1.93 | ((Y974_RS26015 or Y974_RS24835) and (Y974_RS24835 or Y974_RS26015)) or WP_002898577.1 or WP_002901724.1 or Y974_RS24835 or Y974_RS26015 | -
meso-Tartaric acid:NAD+ oxidoreductase | Nicotinamide adenine dinucleotide + meso-Tartrate ⇌ proton + Nicotinamide adenine dinucleotide - reduced + Oxaloglycolate | cytoplasm | 1.1.1.93 | ((Y974_RS24835 or Y974_RS26015) and (Y974_RS24835 or Y974_RS26015)) or Y974_RS24835 or Y974_RS26015 or WP_002898577.1 or WP_002901724.1 | -

Genes: Y974_RS17885, Y974_RS01495, Y974_RS21890, Y974_RS21875, Y974_RS21880, Y974_RS21885, Y974_RS22035, Y974_RS10195, Y974_RS10200, Y974_RS10210, Y974_RS10205, Y974_RS10190, Y974_RS23725, WP_002916291.1, WP_004143067.1, Y974_RS23520, Y974_RS14840, Y974_RS22975, Y974_RS09955, WP_002882947.1, WP_002901243.1, Y974_RS16380, WP_002915818.1, Y974_RS03820, Y974_RS14610, WP_004151035.1, WP_004151810.1, WP_004151779.1, WP_004152003.1, WP_004150814.1, WP_004151568.1, Y974_RS09170, WP_002907739.1, Y974_RS21355, Y974_RS17375, WP_002901726.1, Y974_RS23240, WP_002882871.1, WP_004151075.1, Y974_RS15590, WP_002920257.1, Y974_RS12325, Y974_RS26015, Y974_RS24835, WP_002898577.1, WP_002901724.1, WP_002917952.1, Y974_RS13460

Subsystem: Glyoxylate and dicarboxylate metabolism